# Metabolic pathways - Acinetobacter cumulans (part 5 of 6)
KEGG pathway acum01100
Organism: Acinetobacter cumulans (Prokaryotes > Bacteria > other Gammaproteobacteria > Acinetobacter)
Genes are placed on KEGG's reference pathway by orthology. The organism may not use every step.

## Further reactions
- (S)-Malate <=> Pyruvate + CO2. (S)-Malate + NADP+ <=> Pyruvate + CO2 + NADPH + H+ (R00216, EC 1.1.1.40). Catalysed by malate dehydrogenase (oxaloacetate-decarboxylating)(NADP+): C9E88_016285, C9E88_17535.
- Dihydrolipoylprotein <=> Lipoylprotein. Dihydrolipoylprotein + NAD+ <=> Lipoylprotein + NADH + H+ (R03815, EC 1.8.1.4). Catalysed by dihydrolipoyl dehydrogenase: C9E88_001595, lpdA.
- sn-Glycerol 3-phosphate <=> 1-Acyl-sn-glycerol 3-phosphate. sn-Glycerol 3-phosphate + Acyl-CoA <=> 1-Acyl-sn-glycerol 3-phosphate + CoA (R00851, EC 2.3.1.15). Catalysed by glycerol-3-phosphate O-acyltransferase: plsB (C9E88_002060).
- 1,2-Diacyl-sn-glycerol <=> Triacylglycerol. Triacylglycerol + CoA <=> 1,2-Diacyl-sn-glycerol + Acyl-CoA (R02251, EC 2.3.1.20). Catalysed by wax synthase / diacylglycerol O-acyltransferase: C9E88_016120, C9E88_16865.
- (S)-1-Pyrroline-5-carboxylate <=> L-Proline. L-Proline + NAD+ <=> (S)-1-Pyrroline-5-carboxylate + NADH + H+ (R01248, EC 1.5.1.2). Catalysed by pyrroline-5-carboxylate reductase: C9E88_007075.
- Prephenate <=> Phenylpyruvate. Prephenate <=> Phenylpyruvate + H2O + CO2 (R01373, EC 4.2.1.51). Catalysed by chorismate mutase / prephenate dehydratase: pheA.
- Phenylpyruvate <=> L-Phenylalanine. L-Phenylalanine + 2-Oxoglutarate <=> Phenylpyruvate + L-Glutamate (R00694, EC 2.6.1.1, 2.6.1.9). Catalysed by aspartate aminotransferase: C9E88_014830; histidinol-phosphate aminotransferase: C9E88_007205, C9E88_014280.
- Prephenate <=> 3-(4-Hydroxyphenyl)pyruvate. Prephenate + NAD+ <=> 3-(4-Hydroxyphenyl)pyruvate + CO2 + NADH + H+ (R01728, EC 1.3.1.12). Catalysed by cyclohexadieny/prephenate dehydrogenase / 3-phosphoshikimate 1-carboxyvinyltransferase: C9E88_014275.
- Succinate semialdehyde <=> Succinate. Succinate semialdehyde + NAD+ + H2O <=> Succinate + NADH + H+ (R00713, EC 1.2.1.16). Catalysed by succinate-semialdehyde dehydrogenase / glutarate-semialdehyde dehydrogenase: C9E88_011960.
- Succinate semialdehyde <=> Succinate. Succinate semialdehyde + NADP+ + H2O <=> Succinate + NADPH + H+ (R00714, EC 1.2.1.16, 1.2.1.79). Catalysed by succinate-semialdehyde dehydrogenase / glutarate-semialdehyde dehydrogenase: C9E88_011960.
- L-Arogenate <=> L-Phenylalanine. L-Arogenate <=> L-Phenylalanine + H2O + CO2 (R00691, EC 4.2.1.51). Catalysed by chorismate mutase / prephenate dehydratase: pheA.
- GDP-4-amino-4,6-dideoxy-alpha-D-mannose <=> GDP-4-acetamido-4,6-dideoxy-alpha-D-mannose. Acetyl-CoA + GDP-4-amino-4,6-dideoxy-alpha-D-mannose <=> CoA + GDP-4-acetamido-4,6-dideoxy-alpha-D-mannose (R10514, EC 2.3.1.227). Catalysed by GDP-perosamine N-acetyltransferase: C9E88_003870.
- D-Glucose 1-phosphate <=> D-Glucose 6-phosphate (R08639, EC 5.4.2.2). Catalysed by phosphomannomutase / phosphoglucomutase: C9E88_000205.
- Hexadecanoic acid <=> Palmitoyl-CoA. ATP + Hexadecanoic acid + CoA <=> AMP + Palmitoyl-CoA + Diphosphate (R01280, EC 6.2.1.3). Catalysed by long-chain-fatty-acid---CoA ligase: C9E88_003065.
- Ubiquinone + NADH + H+ => Ubiquinol + NAD+. Ubiquinone + NADH + H+ + 4 H+ <=> Ubiquinol + NAD+ + 4 H+ (R11945, EC 7.1.1.2). Catalysed by NADH-quinone oxidoreductase subunit E: nuoE (C9E88_000275); NADH-quinone oxidoreductase subunit F: nuoF (C9E88_000270); NADH-quinone oxidoreductase subunit G: nuoG (C9E88_000265); NADH-quinone oxidoreductase subunit H: nuoH (C9E88_000260); NADH-quinone oxidoreductase subunit I: nuoI (C9E88_000255); NADH-quinone oxidoreductase subunit J: nuoJ (C9E88_000250); NADH-quinone oxidoreductase subunit K: nuoK (C9E88_000245); NADH-quinone oxidoreductase subunit L: nuoL (C9E88_000240); NADH-quinone oxidoreductase subunit M: nuoM (C9E88_000235); NADH-quinone oxidoreductase subunit N: nuoN (C9E88_000230); NADH-quinone oxidoreductase subunit C/D: nuoC (C9E88_000280).
- D-Ribose 5-phosphate <=> 5-Phospho-alpha-D-ribose 1-diphosphate. ATP + D-Ribose 5-phosphate <=> AMP + 5-Phospho-alpha-D-ribose 1-diphosphate (R01049, EC 2.7.6.1). Catalysed by ribose-phosphate pyrophosphokinase: prs (C9E88_015760), prs (C9E88_17225).
- 2-Oxoadipate <=> Glutaryl-CoA. 2-Oxoadipate + CoA + NAD+ <=> Glutaryl-CoA + CO2 + NADH + H+ (R01933, EC 1.2.1.-). Catalysed by dihydrolipoyl dehydrogenase: C9E88_001595, lpdA; 2-oxoglutarate dehydrogenase E2 component (dihydrolipoamide succinyltransferase): odhB.
- Cadaverine <=> N-Hydroxycadaverine. Cadaverine + FADH2 + Oxygen <=> N-Hydroxycadaverine + FAD + H2O (R13598, EC 1.14.13.-). Catalysed by putrescine/cadaverine/1,3-diaminopropane N-hydroxylase: C9E88_011220.
- Malonyl-[acyl-carrier protein] + Hexadecanoyl-[acp] <=> 3-Oxostearoyl-[acp]. Hexadecanoyl-[acp] + Malonyl-[acyl-carrier protein] <=> 3-Oxostearoyl-[acp] + Acyl-carrier protein + CO2 (R07762, EC 2.3.1.41). Catalysed by 3-oxoacyl-[acyl-carrier-protein] synthase I: C9E88_007545.
- 3-Oxostearoyl-[acp] <=> (3R)-3-Hydroxyoctadecanoyl-[acyl-carrier protein]. 3-Oxostearoyl-[acp] + NADPH + H+ <=> (3R)-3-Hydroxyoctadecanoyl-[acyl-carrier protein] + NADP+ (R07763, EC 1.1.1.100). Catalysed by 3-oxoacyl-[acyl-carrier protein] reductase: C9E88_006260, fabG, C9E88_013470.
- (3R)-3-Hydroxyoctadecanoyl-[acyl-carrier protein] <=> (2E)-Octadecenoyl-[acp]. (3R)-3-Hydroxyoctadecanoyl-[acyl-carrier protein] <=> (2E)-Octadecenoyl-[acp] + H2O (R07764, EC 2.3.1.-, 4.2.1.-). Catalysed by 3-hydroxyacyl-[acyl-carrier-protein] dehydratase: fabZ.
- (2E)-Octadecenoyl-[acp] <=> Octadecanoyl-[acyl-carrier protein]. (2E)-Octadecenoyl-[acp] + NADH + H+ <=> Octadecanoyl-[acyl-carrier protein] + NAD+ (R07765, EC 1.3.1.9). Catalysed by enoyl-[acyl-carrier protein] reductase I: C9E88_006665.
- Retinol <=> Retinal. Retinol + NAD+ <=> Retinal + NADH + H+ (R02124, EC 1.1.1.1). Catalysed by alcohol dehydrogenase: C9E88_013430; S-(hydroxymethyl)glutathione dehydrogenase / alcohol dehydrogenase: C9E88_012610.
- CoA <=> Acyl-carrier protein. CoA + Apo-[acyl-carrier protein] <=> Adenosine 3',5'-bisphosphate + Acyl-carrier protein (R01625, EC 2.7.8.-). Catalysed by 4'-phosphopantetheinyl transferase: C9E88_006870.
- Pantetheine 4'-phosphate <=> Dephospho-CoA. Dephospho-CoA + H2O <=> Pantetheine 4'-phosphate + AMP (R03036, EC 3.6.1.9). Catalysed by nucleoside triphosphate diphosphatase: mazG (C9E88_006880).
- (S)-3-Hydroxybutanoyl-CoA <=> (R)-3-Hydroxybutanoyl-CoA (R03276, EC 5.1.2.3). Catalysed by 3-hydroxyacyl-CoA dehydrogenase / enoyl-CoA hydratase / 3-hydroxybutyryl-CoA epimerase: C9E88_000690; 3-hydroxyacyl-CoA dehydrogenase / enoyl-CoA hydratase / 3-hydroxybutyryl-CoA epimerase / enoyl-CoA isomerase: fadB.
- Propanoyl-CoA <=> Propanoyl phosphate. Propanoyl-CoA + Orthophosphate <=> Propanoyl phosphate + CoA (R00921, EC 2.3.1.8). Catalysed by phosphate acetyltransferase: C9E88_006590.
- Propanoyl-CoA <=> 2-Methylacetoacetyl-CoA. Propanoyl-CoA + Acetyl-CoA <=> CoA + 2-Methylacetoacetyl-CoA (R00927, EC 2.3.1.16). Catalysed by acetyl-CoA acyltransferase: fadA.
- Fumarate <=> L-Aspartate. L-Aspartate <=> Fumarate + Ammonia (R00490, EC 4.3.1.1). Catalysed by aspartate ammonia-lyase: aspA (C9E88_010835).
- L-Glutamate <=> L-Glutamine. L-Glutamine + H2O <=> L-Glutamate + Ammonia (R00256, EC 6.3.5.5). Catalysed by carbamoyl-phosphate synthase large subunit: carB; carbamoyl-phosphate synthase small subunit: carA.
- L-Glutamate <=> D-Glutamate (R00260, EC 5.1.1.3). Catalysed by glutamate racemase: murI (C9E88_005825).
- 2-Oxoglutarate <=> L-Glutamate. 2 L-Glutamate + NADP+ <=> L-Glutamine + 2-Oxoglutarate + NADPH + H+ (R00114, EC 1.4.1.13). Catalysed by glutamate synthase (NADPH) large chain: gltB; glutamate synthase (NADPH) small chain: C9E88_002535.
- L-Glutamate <=> (S)-1-Pyrroline-5-carboxylate. (S)-1-Pyrroline-5-carboxylate + NAD+ + 2 H2O <=> L-Glutamate + NADH + H+ (R00707, EC 1.2.1.88). Catalysed by RHH-type transcriptional regulator, proline utilization regulon repressor / proline dehydrogenase / delta 1-pyrroline-5-carboxylate dehydrogenase: putA.
- Glyoxylate <=> Glycolate. Glycolate + NADP+ <=> Glyoxylate + NADPH + H+ (R00465, EC 1.1.1.79). Catalysed by glyoxylate/hydroxypyruvate/2-ketogluconate reductase: C9E88_009950.
- (4R)-4-Hydroxy-2-oxoglutarate <=> L-erythro-4-Hydroxyglutamate. L-erythro-4-Hydroxyglutamate + 2-Oxoglutarate <=> (4R)-4-Hydroxy-2-oxoglutarate + L-Glutamate (R05052, EC 2.6.1.1). Catalysed by aspartate aminotransferase: C9E88_014830.
- L-erythro-4-Hydroxyglutamate <=> L-1-Pyrroline-3-hydroxy-5-carboxylate. L-1-Pyrroline-3-hydroxy-5-carboxylate + NAD+ + 2 H2O <=> L-erythro-4-Hydroxyglutamate + NADH + H+ (R04444, EC 1.2.1.88). Catalysed by RHH-type transcriptional regulator, proline utilization regulon repressor / proline dehydrogenase / delta 1-pyrroline-5-carboxylate dehydrogenase: putA.
- L-erythro-4-Hydroxyglutamate <=> L-1-Pyrroline-3-hydroxy-5-carboxylate. L-1-Pyrroline-3-hydroxy-5-carboxylate + NADP+ + 2 H2O <=> L-erythro-4-Hydroxyglutamate + NADPH + H+ (R04445, EC 1.2.1.88). Catalysed by RHH-type transcriptional regulator, proline utilization regulon repressor / proline dehydrogenase / delta 1-pyrroline-5-carboxylate dehydrogenase: putA.
- L-erythro-4-Hydroxyglutamate <=> L-4-Hydroxyglutamate semialdehyde. L-erythro-4-Hydroxyglutamate + NADH + H+ <=> L-4-Hydroxyglutamate semialdehyde + NAD+ + H2O (R05051, EC 1.2.1.88). Catalysed by RHH-type transcriptional regulator, proline utilization regulon repressor / proline dehydrogenase / delta 1-pyrroline-5-carboxylate dehydrogenase: putA.
- Hydroxypyruvate <=> 2-Hydroxy-3-oxopropanoate (R01394, EC 5.3.1.22). Catalysed by hydroxypyruvate isomerase: C9E88_001300.
- Acetate <=> Acetyl adenylate. ATP + Acetate <=> Diphosphate + Acetyl adenylate (R00316, EC 6.2.1.1). Catalysed by acetyl-CoA synthetase: acs, C9E88_013230.
- Acetyl adenylate <=> Acetyl-CoA. Acetyl adenylate + CoA <=> AMP + Acetyl-CoA (R00236, EC 6.2.1.1). Catalysed by acetyl-CoA synthetase: acs, C9E88_013230.
- Acetaldehyde <=> Acetate. Acetaldehyde + NADP+ + H2O <=> Acetate + NADPH + H+ (R00711, EC 1.2.1.-). Catalysed by aldehyde dehydrogenase: C9E88_003625, C9E88_003720.
- Acetyl phosphate <=> Acetate. Acetyl phosphate + H2O <=> Acetate + Orthophosphate (R00317, EC 3.6.1.7). Catalysed by acylphosphatase: C9E88_013905.
- Pyruvate <=> Acetyl-CoA. Pyruvate + CoA + NAD+ <=> Acetyl-CoA + CO2 + NADH + H+ (R00209, EC 1.2.1.104). Catalysed by pyruvate dehydrogenase E1 component: aceE (C9E88_004925); dihydrolipoyl dehydrogenase: C9E88_001595, lpdA; pyruvate dehydrogenase E2 component (dihydrolipoyllysine-residue acetyltransferase): C9E88_004930.
- Pyruvate <=> L-Cysteine. L-Cysteine + H2O <=> Hydrogen sulfide + Pyruvate + Ammonia (R00782, EC 4.4.1.13). Catalysed by cysteine-S-conjugate beta-lyase: C9E88_002020.
- L-Cystine <=> Thiocysteine. L-Cystine + H2O <=> Pyruvate + Ammonia + Thiocysteine (R02408, EC 4.4.1.13). Catalysed by cysteine-S-conjugate beta-lyase: C9E88_002020.
- L-Cysteate <=> 3-Sulfopyruvate. L-Cysteate + 2-Oxoglutarate <=> 3-Sulfopyruvate + L-Glutamate (R02433, EC 2.6.1.1). Catalysed by aspartate aminotransferase: C9E88_014830.
- D-Alanine <=> D-Alanyl-D-alanine. ATP + 2 D-Alanine <=> ADP + Orthophosphate + D-Alanyl-D-alanine (R01150, EC 6.3.2.4). Catalysed by D-alanine-D-alanine ligase: C9E88_004890.
- Pyruvate <=> Mercaptopyruvate. Mercaptopyruvate + Thioredoxin <=> Hydrogen sulfide + Pyruvate + Thioredoxin disulfide (R03105, EC 2.8.1.2). Catalysed by thiosulfate/3-mercaptopyruvate sulfurtransferase: C9E88_004700.
- 3-Sulfinylpyruvate <=> 3-Sulfino-L-alanine. 3-Sulfino-L-alanine + 2-Oxoglutarate <=> 3-Sulfinylpyruvate + L-Glutamate (R02619, EC 2.6.1.1). Catalysed by aspartate aminotransferase: C9E88_014830.
- L-Cysteine + [Enzyme]-cysteine <=> [Enzyme]-S-sulfanylcysteine. [Enzyme]-cysteine + L-Cysteine <=> [Enzyme]-S-sulfanylcysteine + L-Alanine (R07460, EC 2.8.1.7). Catalysed by cysteine desulfurase: C9E88_010885.
- Mercaptopyruvate <=> L-Cysteine. L-Cysteine + 2-Oxoglutarate <=> Mercaptopyruvate + Glutamate (R00896, EC 2.6.1.1). Catalysed by aspartate aminotransferase: C9E88_014830.
- Oxaloacetate <=> L-Aspartate. L-Aspartate + H2O + Oxygen <=> Oxaloacetate + Ammonia + Hydrogen peroxide (R00357, EC 1.4.3.16). Catalysed by L-aspartate oxidase: nadB.
- Glyoxylate <=> Glycolate. Glycolate + NAD+ <=> Glyoxylate + NADH + H+ (R00717, EC 1.1.1.29). Catalysed by glycerate dehydrogenase: C9E88_005885.
- 2-Oxoglutarate <=> Succinyl-CoA. 2-Oxoglutarate + CoA + NAD+ <=> Succinyl-CoA + CO2 + NADH + H+ (R08549, EC 1.2.1.105). Catalysed by 2-oxoglutarate dehydrogenase E1 component: C9E88_008310; dihydrolipoyl dehydrogenase: C9E88_001595, lpdA; 2-oxoglutarate dehydrogenase E2 component (dihydrolipoamide succinyltransferase): odhB.
- 5'-Methylthioadenosine <=> 5'-S-Methyl-5'-thioinosine. 5'-Methylthioadenosine + H2O <=> 5'-S-Methyl-5'-thioinosine + Ammonia (R09660, EC 3.5.4.31). Catalysed by 5-methylthioadenosine/S-adenosylhomocysteine deaminase: C9E88_012240.
- Succinate semialdehyde <=> 2,4-Dihydroxyhept-2-enedioate. Succinate semialdehyde + Pyruvate <=> 2,4-Dihydroxyhept-2-enedioate (R01647, EC 4.1.2.52). Catalysed by 4-hydroxy-2-oxoheptanedioate aldolase: hpaI (C9E88_010750).
- 2-Hydroxy-2,4-pentadienoate <=> 2-Hydroxy-6-oxoocta-2,4,7-trienoate. 2-Hydroxy-6-oxoocta-2,4,7-trienoate + H2O <=> 2-Hydroxy-2,4-pentadienoate + Acrylic acid (R05362, EC 3.7.1.9). Catalysed by 2-hydroxymuconate-semialdehyde hydrolase: C9E88_006025.
- 2-Methylpropanoyl-CoA <=> 2-Methylprop-2-enoyl-CoA. 2-Methylpropanoyl-CoA + Acceptor <=> 2-Methylprop-2-enoyl-CoA + Reduced acceptor (R02661, EC 1.3.8.7). Catalysed by acyl-CoA dehydrogenase: C9E88_011105, C9E88_012680.
- 2-Methylprop-2-enoyl-CoA <=> (S)-3-Hydroxyisobutyryl-CoA. 2-Methylprop-2-enoyl-CoA + H2O <=> (S)-3-Hydroxyisobutyryl-CoA (R04224, EC 4.2.1.17). Catalysed by 3-hydroxyacyl-CoA dehydrogenase / enoyl-CoA hydratase / 3-hydroxybutyryl-CoA epimerase: C9E88_000690; 3-hydroxyacyl-CoA dehydrogenase / enoyl-CoA hydratase / 3-hydroxybutyryl-CoA epimerase / enoyl-CoA isomerase: fadB.
- (S)-3-Hydroxyisobutyrate <=> (S)-Methylmalonate semialdehyde. (S)-3-Hydroxyisobutyrate + NAD+ <=> (S)-Methylmalonate semialdehyde + NADH + H+ (R05066, EC 1.1.1.31). Catalysed by 3-hydroxyisobutyrate dehydrogenase: C9E88_009250, C9E88_011500.
- (9Z,12Z,15Z)-Octadecatrienoic acid <=> Phosphatidylcholine. Phosphatidylcholine + H2O <=> 1-Acyl-sn-glycero-3-phosphocholine + (9Z,12Z,15Z)-Octadecatrienoic acid (R07859, EC 3.1.1.4). Catalysed by phospholipase A1/A2: C9E88_010970.
- (9Z,12Z,15Z)-Octadecatrienoic acid <=> Phosphatidylcholine. Phosphatidylcholine + H2O <=> 2-Acyl-sn-glycero-3-phosphocholine + (9Z,12Z,15Z)-Octadecatrienoic acid (R07860, EC 3.1.1.32). Catalysed by phospholipase A1/A2: C9E88_010970.
- D-Phenylalanine <=> Phenylpyruvate. D-Phenylalanine + H2O + Quinone <=> Phenylpyruvate + Ammonia + Hydroquinone (R01374, EC 1.4.5.1). Catalysed by D-amino-acid dehydrogenase: C9E88_011155.
- 2-Phenylacetamide <=> Phenylacetic acid. 2-Phenylacetamide + H2O <=> Phenylacetic acid + Ammonia (R02540, EC 3.5.1.4). Catalysed by amidase: C9E88_011815, C9E88_015320.
- L-Phenylalanine <=> 2-Phenylacetamide. L-Phenylalanine + Oxygen <=> 2-Phenylacetamide + CO2 (R00698, EC 1.11.1.21). Catalysed by catalase-peroxidase: katG (C9E88_006090).
- (S)-4-Hydroxymandelate <=> 4-Hydroxyphenylglyoxylate. (S)-4-Hydroxymandelate + Oxygen <=> 4-Hydroxyphenylglyoxylate + Hydrogen peroxide (R06633, EC 1.1.3.46). Catalysed by 4-hydroxymandelate oxidase: C9E88_006515.
- 4-Coumaryl alcohol <=> p-Hydroxyphenyl lignin (R04007, EC 1.11.1.21). Catalysed by catalase-peroxidase: katG.
- Coniferyl alcohol <=> Guaiacyl lignin (R02596, EC 1.11.1.21). Catalysed by catalase-peroxidase: katG.
- Sinapyl alcohol <=> Syringyl lignin (R03919, EC 1.11.1.21). Catalysed by catalase-peroxidase: katG.
- Itaconate <=> Itaconyl-CoA. ATP + Itaconate + CoA <=> ADP + Orthophosphate + Itaconyl-CoA (R02404, EC 6.2.1.5). Catalysed by succinyl-CoA synthetase alpha subunit: sucD; succinyl-CoA synthetase beta subunit: sucC.
- GTP <=> GMP. GTP + H2O <=> GMP + Diphosphate (R00426, EC 3.6.1.9). Catalysed by nucleoside triphosphate diphosphatase: mazG.
- GTP <=> Guanosine 3'-diphosphate 5'-triphosphate. ATP + GTP <=> AMP + Guanosine 3'-diphosphate 5'-triphosphate (R00429, EC 2.7.6.5). Catalysed by GTP pyrophosphokinase: C9E88_001265; GTP diphosphokinase / guanosine-3',5'-bis(diphosphate) 3'-diphosphatase: C9E88_002430.
- Guanosine 3'-diphosphate 5'-triphosphate <=> Guanosine 3',5'-bis(diphosphate). Guanosine 3'-diphosphate 5'-triphosphate + H2O <=> Guanosine 3',5'-bis(diphosphate) + Orthophosphate (R03409, EC 3.6.1.11, 3.6.1.40). Catalysed by exopolyphosphatase / guanosine-5'-triphosphate,3'-diphosphate pyrophosphatase: ppx (C9E88_007060).
- Guanosine 3',5'-bis(diphosphate) <=> GDP. Guanosine 3',5'-bis(diphosphate) + H2O <=> GDP + Diphosphate (R00336, EC 3.1.7.2). Catalysed by GTP diphosphokinase / guanosine-3',5'-bis(diphosphate) 3'-diphosphatase: C9E88_002430.
- GTP <=> 3',5'-Cyclic GMP. GTP <=> 3',5'-Cyclic GMP + Diphosphate (R00434, EC 4.6.1.1). Catalysed by adenylate cyclase: C9E88_010855.
- Guanine <=> GMP. GMP + Diphosphate <=> Guanine + 5-Phospho-alpha-D-ribose 1-diphosphate (R01229, EC 2.4.2.22, 2.4.2.8). Catalysed by hypoxanthine phosphoribosyltransferase: hpt (C9E88_004325); xanthine phosphoribosyltransferase: C9E88_001720.
- Xanthine <=> Xanthosine 5'-phosphate. Xanthosine 5'-phosphate + Diphosphate <=> Xanthine + 5-Phospho-alpha-D-ribose 1-diphosphate (R02142, EC 2.4.2.22, 2.4.2.8). Catalysed by hypoxanthine phosphoribosyltransferase: hpt; xanthine phosphoribosyltransferase: C9E88_001720.
- Xanthosine 5'-phosphate <=> Xanthosine. Xanthosine 5'-phosphate + H2O <=> Xanthosine + Orthophosphate (R02719, EC 3.1.3.5). Catalysed by 5'/3'-nucleotidase: surE.
- Xanthosine <=> Xanthine. Xanthosine + Orthophosphate <=> Xanthine + alpha-D-Ribose 1-phosphate (R02297, EC 2.4.2.1). Catalysed by purine/pyrimidine-nucleoside phosphorylase: C9E88_002800.
- dGTP <=> dGMP. dGTP + H2O <=> dGMP + Diphosphate (R01855, EC 3.6.1.-). Catalysed by XTP/dITP diphosphohydrolase: rdgB (C9E88_006485).
- dGTP <=> Deoxyguanosine. dGTP + H2O <=> Deoxyguanosine + Triphosphate (R01856, EC 3.1.5.1). Catalysed by dGTPase: C9E88_015085.
- Deoxyguanosine <=> dGMP. dGMP + H2O <=> Deoxyguanosine + Orthophosphate (R01968, EC 3.1.3.5). Catalysed by 5'/3'-nucleotidase: surE.
- Dihydrofolate <=> Folate. Dihydrofolate + NAD+ <=> Folate + NADH + H+ (R02235, EC 1.5.1.3). Catalysed by dihydrofolate reductase: C9E88_006420.
- Folate <=> Tetrahydrofolate. Tetrahydrofolate + 2 NAD+ <=> Folate + 2 NADH + 2 H+ (R00937, EC 1.5.1.3). Catalysed by dihydrofolate reductase: C9E88_006420.
- Tetrahydrofolate <=> 10-Formyltetrahydrofolate. 10-Formyltetrahydrofolate + H2O <=> Formate + Tetrahydrofolate (R00944, EC 3.5.1.10). Catalysed by formyltetrahydrofolate deformylase: purU (C9E88_006385).
- Folinic acid <=> 5,10-Methenyltetrahydrofolate. ATP + Folinic acid + H+ <=> ADP + Orthophosphate + 5,10-Methenyltetrahydrofolate (R02301, EC 6.3.3.2). Catalysed by 5-formyltetrahydrofolate cyclo-ligase: C9E88_008595.
- Tetrahydrofolate <=> 10-Formyltetrahydrofolate. L-Methionyl-tRNA + 10-Formyltetrahydrofolate <=> Tetrahydrofolate + N-Formylmethionyl-tRNA (R03940, EC 2.1.2.9). Catalysed by methionyl-tRNA formyltransferase: C9E88_004095.
- Tetrahydrofolate <=> 5,10-Methenyltetrahydrofolate. 5'-Phosphoribosylglycinamide + 5,10-Methenyltetrahydrofolate + H2O <=> 5'-Phosphoribosyl-N-formylglycinamide + Tetrahydrofolate (R04326, EC 2.1.2.2). Catalysed by phosphoribosylglycinamide formyltransferase 1: C9E88_015195.
- Folate <=> Tetrahydrofolate. Tetrahydrofolate + 2 NADP+ <=> Folate + 2 NADPH + 2 H+ (R00940, EC 1.5.1.3). Catalysed by dihydrofolate reductase: C9E88_006420.
- Dihydrofolate <=> Folate. Dihydrofolate + NADP+ <=> Folate + NADPH + H+ (R02236, EC 1.5.1.3). Catalysed by dihydrofolate reductase: C9E88_006420.
- L-Methionine <=> Methanethiol. O-Acetyl-L-homoserine + Methanethiol <=> L-Methionine + Acetate (R00651, EC 2.5.1.49). Catalysed by O-acetylhomoserine (thiol)-lyase: C9E88_002665.
- Thiosulfate <=> Sulfite. Thiosulfate + Cyanide ion <=> Sulfite + Thiocyanate (R01931, EC 2.8.1.1). Catalysed by thiosulfate/3-mercaptopyruvate sulfurtransferase: C9E88_004700.
- P1,P4-Bis(5'-adenosyl)tetraphosphate <=> ADP. P1,P4-Bis(5'-adenosyl)tetraphosphate + H2O <=> 2 ADP (R00125, EC 3.6.1.41). Catalysed by bis(5'-nucleosyl)-tetraphosphatase (symmetrical): C9E88_000785.
- Adenosine <=> Adenine. Adenosine + Orthophosphate <=> Adenine + alpha-D-Ribose 1-phosphate (R01561, EC 2.4.2.1). Catalysed by purine-nucleoside/S-methyl-5'-thioadenosine phosphorylase / adenosine deaminase: pgeF; purine/pyrimidine-nucleoside phosphorylase: C9E88_002800.
- AMP <=> Adenine. AMP + Diphosphate <=> Adenine + 5-Phospho-alpha-D-ribose 1-diphosphate (R00190, EC 2.4.2.7). Catalysed by adenine phosphoribosyltransferase: C9E88_008160.
- ATP <=> AMP. ATP + H2O <=> AMP + Diphosphate (R00087, EC 3.6.1.9). Catalysed by nucleoside triphosphate diphosphatase: mazG.
- ATP <=> 3',5'-Cyclic AMP. ATP <=> 3',5'-Cyclic AMP + Diphosphate (R00089, EC 4.6.1.1). Catalysed by adenylate cyclase: C9E88_010855.
- 3',5'-Cyclic AMP <=> AMP. 3',5'-Cyclic AMP + H2O <=> AMP (R00191, EC 3.1.4.53). Catalysed by 3',5'-cyclic-AMP phosphodiesterase: cpdA (C9E88_002870).
- dADP <=> dAMP. ATP + dAMP <=> ADP + dADP (R01547, EC 2.7.4.3). Catalysed by adenylate kinase: C9E88_008545.
- dAMP <=> Deoxyadenosine. dAMP + H2O <=> Deoxyadenosine + Orthophosphate (R02088, EC 3.1.3.5). Catalysed by 5'/3'-nucleotidase: surE.
- Dimethyl sulfone <=> Methanesulfonic acid. Dimethyl sulfone + 2 Reduced FMN + 2 Oxygen <=> Methanesulfonic acid + Formaldehyde + 2 FMN + 2 H2O (R10203, EC 1.14.14.35). Catalysed by dimethylsulfone monooxygenase: sfnG (C9E88_005035).
- Methanesulfonic acid <=> Sulfite. Methanesulfonic acid + Reduced FMN + Oxygen <=> FMN + Sulfite + H2O + Formaldehyde (R10206, EC 1.14.14.34, 1.14.14.5). Catalysed by FMN reductase: msuE (C9E88_005040); alkanesulfonate monooxygenase: ssuD (C9E88_004520).
- Cob(I)yrinate a,c diamide <=> Adenosyl cobyrinate a,c diamide. Cob(I)yrinate a,c diamide + ATP <=> Adenosyl cobyrinate a,c diamide + Triphosphate (R05220, EC 2.5.1.17). Catalysed by cob(I)alamin adenosyltransferase: C9E88_001030.
- 1-(5'-Phosphoribosyl)-5-amino-4-imidazolecarboxamide <=> 5-Amino-4-imidazolecarboxyamide. 1-(5'-Phosphoribosyl)-5-amino-4-imidazolecarboxamide + Diphosphate <=> 5-Amino-4-imidazolecarboxyamide + 5-Phospho-alpha-D-ribose 1-diphosphate (R04378, EC 2.4.2.7). Catalysed by adenine phosphoribosyltransferase: C9E88_008160.
- IMP <=> Hypoxanthine. IMP + Diphosphate <=> Hypoxanthine + 5-Phospho-alpha-D-ribose 1-diphosphate (R01132, EC 2.4.2.8). Catalysed by hypoxanthine phosphoribosyltransferase: hpt.
- Dimethylallyl diphosphate <=> tRNA containing 6-isopentenyladenosine. Dimethylallyl diphosphate + tRNA adenine <=> Diphosphate + tRNA containing 6-isopentenyladenosine (R01122, EC 2.5.1.75). Catalysed by tRNA dimethylallyltransferase: miaA (C9E88_013780).
- 3-Methyl-2-oxobutanoic acid <=> L-Valine. L-Valine + Pyruvate <=> 3-Methyl-2-oxobutanoic acid + L-Alanine (R01215, EC 2.6.1.66). Catalysed by alanine-synthesizing transaminase: C9E88_014115.
- D-Fructose 1-phosphate <=> Glycerone phosphate. D-Fructose 1-phosphate <=> Glycerone phosphate + D-Glyceraldehyde (R02568, EC 4.1.2.13). Catalysed by fructose-bisphosphate aldolase, class II: C9E88_010720.
- D-Fructose 1-phosphate <=> D-Fructose 1,6-bisphosphate. ATP + D-Fructose 1-phosphate <=> ADP + D-Fructose 1,6-bisphosphate (R13203, EC 2.7.1.56). Catalysed by 1-phosphofructokinase: pfkB (C9E88_003680).
- D-Fructose <=> D-Fructose 1-phosphate. Protein N(pi)-phospho-L-histidine + D-Fructose <=> Protein histidine + D-Fructose 1-phosphate (R03232, EC 2.7.1.202). Catalysed by fructose PTS system EIIBC or EIIC component: C9E88_003675.
- CTP <=> CMP. CTP + H2O <=> CMP + Diphosphate (R00515, EC 3.6.1.9, 3.6.1.-). Catalysed by nucleoside triphosphate diphosphatase: mazG; nucleoside triphosphate pyrophosphatase: C9E88_016130, C9E88_16855.
- CMP <=> Cytidine. CMP + H2O <=> Cytidine + Orthophosphate (R00511, EC 3.1.3.5). Catalysed by 5'/3'-nucleotidase: surE.
- Cytidine <=> Cytosine. Cytidine + Orthophosphate <=> Cytosine + alpha-D-Ribose 1-phosphate (R02296, EC 2.4.2.2). Catalysed by purine/pyrimidine-nucleoside phosphorylase: C9E88_002800.
- CDP <=> CMP. ATP + CMP <=> ADP + CDP (R00512, EC 2.7.4.25). Catalysed by CMP/dCMP kinase: C9E88_013645.
- dCTP <=> dUTP. dCTP + H2O <=> dUTP + Ammonia (R02325, EC 3.5.4.13). Catalysed by dCTP deaminase: C9E88_007695.
- dUDP <=> dUMP. ATP + dUMP <=> ADP + dUDP (R02098, EC 2.7.4.9). Catalysed by dTMP kinase: C9E88_014930.
- L-Serine <=> 5,10-Methylenetetrahydromethanopterin. L-Serine + 5,6,7,8-Tetrahydromethanopterin <=> 5,10-Methylenetetrahydromethanopterin + Glycine + H2O (R09099, EC 2.1.2.1). Catalysed by glycine hydroxymethyltransferase: C9E88_014480.
- N-Acetyl-D-glucosamine <=> N-Acetyl-alpha-D-glucosamine 1-phosphate. N-Acetyl-D-glucosamine + ATP <=> N-Acetyl-alpha-D-glucosamine 1-phosphate + ADP (R08968, EC 2.7.1.162, 2.7.1.-). Catalysed by N-acetylmuramate 1-kinase: C9E88_013760.
- Chitobiose <=> N-Acetyl-D-glucosamine. Chitobiose + H2O <=> 2 N-Acetyl-D-glucosamine (R00022, EC 3.2.1.52). Catalysed by beta-N-acetylhexosaminidase: nagZ (C9E88_006615).
- Uroporphyrinogen I <=> Coproporphyrinogen I. Uroporphyrinogen I <=> Coproporphyrinogen I + 4 CO2 (R04972, EC 4.1.1.37). Catalysed by uroporphyrinogen decarboxylase: C9E88_008995.
- Heme <=> Heme O. Heme + H2O + trans,trans-Farnesyl diphosphate <=> Heme O + Diphosphate (R07411, EC 2.5.1.141). Catalysed by heme o synthase: cyoE (C9E88_013335).
- Hydroxyproline <=> L-1-Pyrroline-3-hydroxy-5-carboxylate. Hydroxyproline + NAD+ <=> L-1-Pyrroline-3-hydroxy-5-carboxylate + NADH + H+ (R03291, EC 1.5.1.2). Catalysed by pyrroline-5-carboxylate reductase: C9E88_007075.
- Hydroxyproline <=> L-1-Pyrroline-3-hydroxy-5-carboxylate. Hydroxyproline + NADP+ <=> L-1-Pyrroline-3-hydroxy-5-carboxylate + NADPH + H+ (R03293, EC 1.5.1.2). Catalysed by pyrroline-5-carboxylate reductase: C9E88_007075.
- alpha-D-Ribose 1-phosphate <=> D-Ribose 5-phosphate (R01057, EC 5.4.2.2). Catalysed by phosphomannomutase / phosphoglucomutase: C9E88_000205.
- UMP <=> UTP. UTP + H2O <=> UMP + Diphosphate (R00662, EC 3.6.1.9, 3.6.1.-). Catalysed by nucleoside triphosphate diphosphatase: mazG; nucleoside triphosphate pyrophosphatase: C9E88_016130, C9E88_16855.
- UMP <=> Uridine. UMP + H2O <=> Uridine + Orthophosphate (R00963, EC 3.1.3.5). Catalysed by 5'/3'-nucleotidase: surE.
- UMP <=> Uracil. UMP + Diphosphate <=> Uracil + 5-Phospho-alpha-D-ribose 1-diphosphate (R00966, EC 2.4.2.9). Catalysed by uracil phosphoribosyltransferase: C9E88_000225.
- Thiamin diphosphate <=> Thiamin monophosphate. Thiamin diphosphate + H2O <=> Thiamin monophosphate + Orthophosphate (R00615, EC 3.6.1.-). Catalysed by ribosome biogenesis GTPase / thiamine phosphate phosphatase: rsgA.
- Thiamin diphosphate <=> Thiamin triphosphate. Thiamin diphosphate + ADP <=> Thiamin triphosphate + AMP (R11319, EC 2.7.4.3). Catalysed by adenylate kinase: C9E88_008545.
- 1-Phosphatidyl-D-myo-inositol <=> Inositol 1-phosphate. 1-Phosphatidyl-D-myo-inositol + H2O <=> Inositol 1-phosphate + 1,2-Diacyl-sn-glycerol (R03332, EC 3.1.4.3). Catalysed by phospholipase C: C9E88_004580.
- Inositol 1-phosphate <=> myo-Inositol. Inositol 1-phosphate + H2O <=> myo-Inositol + Orthophosphate (R01185, EC 3.1.3.25). Catalysed by myo-inositol-1(or 4)-monophosphatase: C9E88_002135.
- Menaquinone <=> Menaquinol. Menaquinone + H+ + NADH <=> Menaquinol + NAD+ (R02964, EC 1.6.5.2). Catalysed by NAD(P)H dehydrogenase (quinone): wrbA (C9E88_001740), C9E88_015695, C9E88_17290; NAD(P)H dehydrogenase (quinone): C9E88_009350.
- 2-Polyprenyl-6-methoxyphenol <=> 2-Polyprenyl-6-methoxy-1,4-benzoquinone. 2-Polyprenyl-6-methoxyphenol + Oxygen <=> 2-Polyprenyl-6-methoxy-1,4-benzoquinone + H2O (R08773, EC 1.14.13.-). Catalysed by 2-octaprenyl-6-methoxyphenol hydroxylase: ubiH.
- 2-Polyprenyl-6-methoxy-1,4-benzoquinone <=> 2-Polyprenyl-3-methyl-6-methoxy-1,4-benzoquinone. 2-Polyprenyl-6-methoxy-1,4-benzoquinone + S-Adenosyl-L-methionine <=> 2-Polyprenyl-3-methyl-6-methoxy-1,4-benzoquinone + S-Adenosyl-L-homocysteine (R08774). Catalysed by demethylmenaquinone methyltransferase / 2-methoxy-6-polyprenyl-1,4-benzoquinol methylase: ubiE.
- 2-Polyprenyl-3-methyl-6-methoxy-1,4-benzoquinone <=> 2-Polyprenyl-3-methyl-5-hydroxy-6-methoxy-1,4-benzoquinone. 2-Polyprenyl-3-methyl-6-methoxy-1,4-benzoquinone + Reduced acceptor + Oxygen <=> 2-Polyprenyl-3-methyl-5-hydroxy-6-methoxy-1,4-benzoquinone + Acceptor + H2O (R08775, EC 1.14.13.-). Catalysed by 3-demethoxyubiquinol 3-hydroxylase: coq7.
- Links Ubiquinol and Ubiquinone. 2 Ubiquinol + Oxygen + 4 H+ <=> 2 Ubiquinone + 2 H2O + 4 H+ (R11325, EC 7.1.1.7). Catalysed by cytochrome bd ubiquinol oxidase subunit I: C9E88_011475; cytochrome bd ubiquinol oxidase subunit II: cydB (C9E88_011470).
- Links Ubiquinol and Ubiquinone. 2 Ubiquinol + Oxygen + 8 H+ <=> 2 Ubiquinone + 2 H2O + 8 H+ (R11335, EC 7.1.1.3). Catalysed by cytochrome o ubiquinol oxidase subunit II: cyoA (C9E88_013315); cytochrome o ubiquinol oxidase subunit I: cyoB (C9E88_013320).
- meso-2,6-Diaminoheptanedioate <=> UDP-N-acetylmuramoyl-L-alanyl-gamma-D-glutamyl-meso-2,6-diaminopimelate. ATP + UDP-N-acetylmuramoyl-L-alanyl-D-glutamate + meso-2,6-Diaminoheptanedioate <=> ADP + Orthophosphate + UDP-N-acetylmuramoyl-L-alanyl-gamma-D-glutamyl-meso-2,6-diaminopimelate (R02788, EC 6.3.2.13). Catalysed by UDP-N-acetylmuramoyl-L-alanyl-D-glutamate--2,6-diaminopimelate ligase: C9E88_002605.
- UDP-N-acetylmuramoyl-L-alanyl-gamma-D-glutamyl-meso-2,6-diaminopimelate <=> UDP-N-acetylmuramoyl-L-alanyl-D-glutamyl-6-carboxy-L-lysyl-D-alanyl-D-alanine. ATP + UDP-N-acetylmuramoyl-L-alanyl-gamma-D-glutamyl-meso-2,6-diaminopimelate + D-Alanyl-D-alanine <=> ADP + Orthophosphate + UDP-N-acetylmuramoyl-L-alanyl-D-glutamyl-6-carboxy-L-lysyl-D-alanyl-D-alanine (R04617, EC 6.3.2.10). Catalysed by UDP-N-acetylmuramoyl-tripeptide--D-alanyl-D-alanine ligase: murF (C9E88_002600).
- UDP-N-acetylmuramoyl-L-alanyl-D-glutamyl-6-carboxy-L-lysyl-D-alanyl-D-alanine <=> Undecaprenyl-diphospho-N-acetylmuramoyl-L-alanyl-D-glutamyl-meso-2,6-diaminopimeloyl-D-alanyl-D-alanine. UDP-N-acetylmuramoyl-L-alanyl-D-glutamyl-6-carboxy-L-lysyl-D-alanyl-D-alanine + di-trans,poly-cis-Undecaprenyl phosphate <=> UMP + Undecaprenyl-diphospho-N-acetylmuramoyl-L-alanyl-D-glutamyl-meso-2,6-diaminopimeloyl-D-alanyl-D-alanine (R05630, EC 2.7.8.13). Catalysed by phospho-N-acetylmuramoyl-pentapeptide-transferase: C9E88_002595.
- Undecaprenyl-diphospho-N-acetylmuramoyl-L-alanyl-D-glutamyl-meso-2,6-diaminopimeloyl-D-alanyl-D-alanine <=> Undecaprenyl-diphospho-N-acetylmuramoyl-(N-acetylglucosamine)-L-alanyl-D-glutamyl-meso-2,6-diaminopimeloyl-D-alanyl-D-alanine. Undecaprenyl-diphospho-N-acetylmuramoyl-L-alanyl-D-glutamyl-meso-2,6-diaminopimeloyl-D-alanyl-D-alanine + UDP-N-acetyl-alpha-D-glucosamine <=> Undecaprenyl-diphospho-N-acetylmuramoyl-(N-acetylglucosamine)-L-alanyl-D-glutamyl-meso-2,6-diaminopimeloyl-D-alanyl-D-alanine + UDP (R05032, EC 2.4.1.227). Catalysed by UDP-N-acetylglucosamine--N-acetylmuramyl-(pentapeptide) pyrophosphoryl-undecaprenol N-acetylglucosamine transferase: murG (C9E88_004880).
- UDP-glucose <=> D-Glucose 1-phosphate. UDP-glucose + H2O <=> UMP + D-Glucose 1-phosphate (R00287, EC 3.6.1.9). Catalysed by nucleoside triphosphate diphosphatase: mazG.
- O-Succinyl-L-homoserine <=> L-Homocysteine. O-Succinyl-L-homoserine + Hydrogen sulfide <=> L-Homocysteine + Succinate (R01288, EC 2.5.1.-). Catalysed by O-succinylhomoserine sulfhydrylase: C9E88_011510.
- Toluate <=> cis-1,2-Dihydroxy-4-methylcyclohexa-3,5-diene-1-carboxylate. Toluate + Oxygen + NADPH + H+ <=> cis-1,2-Dihydroxy-4-methylcyclohexa-3,5-diene-1-carboxylate + NADP+ (R05291, EC 1.14.12.-). Catalysed by benzoate/toluate 1,2-dioxygenase subunit alpha: benA; benzoate/toluate 1,2-dioxygenase subunit beta: benB; benzoate/toluate 1,2-dioxygenase reductase component: C9E88_012205.
- cis-1,2-Dihydroxy-4-methylcyclohexa-3,5-diene-1-carboxylate <=> 4-Methylcatechol. cis-1,2-Dihydroxy-4-methylcyclohexa-3,5-diene-1-carboxylate + NADP+ <=> 4-Methylcatechol + CO2 + NADPH + H+ (R05293, EC 1.3.1.67). Catalysed by dihydroxycyclohexadiene carboxylate dehydrogenase: C9E88_012210.
- (Indol-3-yl)acetamide <=> Indole-3-acetate. (Indol-3-yl)acetamide + H2O <=> Indole-3-acetate + Ammonia (R03096, EC 3.5.1.4). Catalysed by amidase: C9E88_011815, C9E88_015320.
- 3-Hydroxyanthranilate <=> Cinnavalininate. 2 3-Hydroxyanthranilate + 4 Oxygen <=> Cinnavalininate + 2 Superoxide + 2 Hydrogen peroxide + 2 H+ (R02670, EC 1.11.1.21, 1.11.1.6). Catalysed by catalase: C9E88_004685; catalase-peroxidase: katG.
